One subsystem of Lactobacillus rhamnosus LOCK900 (Tjmoutinho/Lactobacillus), a genome-scale metabolic model of Lacticaseibacillus rhamnosus: 7 reactions and 8 genes.
The model file names no subsystems; reactions are grouped by the subsystem or pathway that their identifiers have in BiGG, VMH, KEGG or MetaCyc, so a group may be only a fragment of its pathway.

reaction | equation | compartment | EC | gene rule | PMID
ATP:thiamine diphosphotransferase | ATP + Thiamin ⇌ AMP + TPP + H+ | cytosol | 2.7.6.2 | 1316933_._3_._peg_._1572 | -
ATP:thiamin-phosphate phosphotransferase | ATP + H+ + Thiamine phosphate ⇌ ADP + TPP | cytosol | 2.7.4.16 | 1316933_._3_._peg_._989 | -
Thiamin hydrolase | H2O + Thiamin → H+ + Toxopyrimidine + 4-Methyl-5--2-hydroxyethyl-thiazole | cytosol | 3.5.99.2 | 1316933_._3_._peg_._346 or 1316933_._3_._peg_._2826 | -
ATP:4-amino-5-hydroxymethyl-2-methylpyrimidine 5-phosphotransferase | ATP + Toxopyrimidine ⇌ ADP + H+ + 4-Amino-5-phosphomethyl-2-methylpyrimidine | cytosol | 2.7.1.49 | 1316933_._3_._peg_._350 or 1316933_._3_._peg_._624 | -
ATP:4-amino-2-methyl-5-phosphomethylpyrimidine phosphotransferase | ATP + H+ + 4-Amino-5-phosphomethyl-2-methylpyrimidine ⇌ ADP + 4-Amino-2-methyl-5-diphosphomethylpyrimidine | cytosol | 2.7.4.7 | 1316933_._3_._peg_._350 or 1316933_._3_._peg_._624 | -
2-methyl-4-amino-5-hydroxymethylpyrimidine-diphosphate:4-methyl-5-(2-phosphoethyl)-thiazole 2-methyl-4-aminopyridine-5-methenyltransferase | 4-Methyl-5--2-phosphoethyl-thiazole + 4-Amino-2-methyl-5-diphosphomethylpyrimidine ⇌ PPi + Thiamine phosphate | cytosol | 2.5.1.3 | 1316933_._3_._peg_._349 | -
ATP:4-methyl-5-(2-hydroxyethyl)-thiazole 2-phosphotransferase | ATP + 4-Methyl-5--2-hydroxyethyl-thiazole ⇌ ADP + H+ + 4-Methyl-5--2-phosphoethyl-thiazole | cytosol | 2.7.1.50 | 1316933_._3_._peg_._348 | -

Subsystem: Thiamine metabolism